# O-Antigen repeat unit biosynthesis - Mycobacterium avium subsp. paratuberculosis MAP4
KEGG pathway mao00542
Organism: Mycobacterium avium subsp. paratuberculosis MAP4 (Prokaryotes > Bacteria > Actinomycetota > Mycobacterium)
Genes are placed on KEGG's reference pathway by orthology. The organism may not use every step.
Only part of this genome's gene assignments is listed here.
Class: Metabolism > Glycan biosynthesis and metabolism

Genes
* MAP4_1364: UDP-phosphatealpha-N-acetylglucosaminyl transferase [K02851; EC 2.7.8.33, 2.7.8.35]
